Citrate cycle (TCA cycle) in Ehrlichia chaffeensis str. Wakulla
Subsystem of 1249656.3 (emmamglass/Bacterial_Pathogens_GENRE_Database), a genome-scale metabolic model of Ehrlichia chaffeensis str. Wakulla. It holds 12 reactions and 13 genes.
The model file names no subsystems; reactions are grouped by the subsystem or pathway that their identifiers have in BiGG, VMH, KEGG or MetaCyc, so a group may be only a fragment of its pathway.
Gene identifiers with a prefix, such as ech:ECH_0316, appear to be sequence matches in KEGG and can belong to other species.

1. Complex_II, EC 1.3.5.1
   Succinate + Q ⇌ Fumarate + QH2  (cytosol)
   Genes: ech:ECH_0316 or ech:ECH_0917 or ech:ECH_0918 or ech:ECH_0315

2. Fumarate Hydratase, EC 4.2.1.2
   L-Malate ⇌ H2O + Fumarate  (cytosol)
   Genes: ech:ECH_0376

3. Succinate Thiokinase, EC 6.2.1.5
   ATP + CoA + Succinate ⇌ ADP + Phosphate + Succinyl-CoA  (cytosol)
   Genes: ech:ECH_0979 or ech:ECH_0980

4. 2-oxoacid dehydrogenase family protein, EC 2.3.1.61
   Succinyl-CoA + Dihydrolipoamide-E ⇌ S-Succinyldihydrolipoamide-E + CoA  (cytosol)
   Genes: ech:ECH_1065

5. 2-oxoglutarate dehydrogenase E1 component, putative / oxoglutarate decarboxylase, putative / alpha-ketoglutaric dehydrogenase, putative, EC 1.2.4.2
   3-Carboxy-1-hydroxypropyl-ThPP + Enzyme N6-(lipoyl)lysine ⇌ TPP + S-Succinyldihydrolipoamide-E  (cytosol)
   Genes: echw:ECHWAK_0312

6. 2-Oxoglutarate Dehydrogenase E1 Component, Putative / Oxoglutarate Decarboxylase, Putative / Alpha-Ketoglutaric Dehydrogenase, Putative, EC 1.2.4.2
   2-Oxoglutarate + TPP + H+ → 3-Carboxy-1-hydroxypropyl-ThPP + CO2  (cytosol)
   Genes: echw:ECHWAK_0312

7. Malate Dehydrogenase (Nad), EC 1.1.1.299, 1.1.1.37
   NAD + L-Malate ⇌ NADH + Oxaloacetate + H+  (cytosol)
   Genes: ech:ECH_0641

8. Citrate Synthase, EC 2.3.3.1, 2.3.3.16, 2.3.3.3
   H2O + Acetyl-CoA + Oxaloacetate → CoA + H+ + Citrate  (cytosol)
   Genes: echv:ECHSTV_0956

9. Aconitate Hydratase, EC 4.2.1.3, 4.2.1.4
   Citrate ⇌ H2O + cis-Aconitate  (cytosol)
   Genes: ech:ECH_1031

10. Aconitate Hydratase, Cytoplasmic, Putative / Citrate Hydro-Lyase/Aconitase, Putative, EC 4.2.1.3
   cis-Aconitate + H2O ⇌ Isocitrate  (cytosol)
   Genes: ech:ECH_1031

11. Isocitrate:Nadp+ Oxidoreductase, EC 1.1.1.42
   NADP + Isocitrate ⇌ NADPH + H+ + Oxalosuccinate  (cytosol)
   Genes: ech:ECH_1114

12. IDH (ambiguous), EC 1.1.1.42, 4.1.1.-
   Oxalosuccinate + H+ → CO2 + 2-Oxoglutarate  (cytosol)
   Genes: ech:ECH_1114

Genes: ech:ECH_0316, ech:ECH_0917, ech:ECH_0918, ech:ECH_0315, ech:ECH_1031, ech:ECH_1065, ech:ECH_0979, ech:ECH_0980, echw:ECHWAK_0312, echv:ECHSTV_0956, ech:ECH_0376, ech:ECH_0641, ech:ECH_1114